One subsystem of 376_genome (pavan-kumar-s/community_modelling), a genome-scale metabolic model of an organism or community that the file does not name: 5 reactions and 1 gene.

1. GTP 7,8-8,9-dihydrolase, EC 3.5.4.16
   H2O + GTP -> 2 H+ + Formate + 7,8-Dihydroneopterin 3'-triphosphate  (cytosol)
   Genes: NODE_10_146835_146296

2. formamidopyrimidine nucleoside triphosphate amidohydrolase, EC 3.5.4.16
   H2O + Formamidopyrimidine nucleoside triphosphate <-> H+ + Formate + 2,5-Diaminopyrimidine nucleoside triphosphate  (cytosol)
   Genes: NODE_10_146835_146296

3. 2,5-Diaminopyrimidine nucleoside triphosphate mutase, EC 3.5.4.16
   2,5-Diaminopyrimidine nucleoside triphosphate <-> 2,5-Diamino-6-(5'-triphosphoryl-3',4'-trihydroxy-2'-oxopentyl)- amino-4-oxopyrimidine  (cytosol)
   Genes: NODE_10_146835_146296

4. 2-Amino-4-hydroxy-6-(erythro-1,2,3-trihydroxypropyl) dihydropteridine triphosphate hydrolase, EC 3.5.4.16
   2,5-Diamino-6-(5'-triphosphoryl-3',4'-trihydroxy-2'-oxopentyl)- amino-4-oxopyrimidine -> H2O + 7,8-Dihydroneopterin 3'-triphosphate  (cytosol)
   Genes: NODE_10_146835_146296

5. GTP 8,9-hydrolase, EC 3.5.4.16
   H2O + GTP -> H+ + Formamidopyrimidine nucleoside triphosphate  (cytosol)
   Genes: NODE_10_146835_146296

Subsystem: tetrahydromonapterin biosynthesis